Cell Envelope Biosynthesis in Prevotella bivia DSM 20514
Subsystem of EMBL GEMs Prevotella bivia DSM 20514, a genome-scale metabolic model of Prevotella bivia DSM 20514. It holds 121 reactions and 27 genes.
The model file names no subsystems; reactions are grouped by the subsystem or pathway that their identifiers have in BiGG, VMH, KEGG or MetaCyc, so a group may be only a fragment of its pathway.

1. 3-oxoacyl-[acyl-carrier-protein] reductase (n-C4:0) (3OAR40), EC 1.1.1.100
   Acetoacetyl-ACP + H+ + NADPH <-> (3R)-3-Hydroxyacyl-[acyl-carrier protein] + NADP+  (cytosol)
   Genes: fabG [WP_004337764_1]

2. 3-hydroxyacyl-[acyl-carrier-protein] dehydratase (n-C4:0) (3HAD40), EC 4.2.1.58
   (3R)-3-Hydroxyacyl-[acyl-carrier protein] -> But-2-enoyl-[acyl-carrier protein] + H2O  (cytosol)

3. Enoyl-[acyl-carrier-protein] reductase (NADH) (n-C4:0) (EAR40x), EC 2.3.1.-
   But-2-enoyl-[acyl-carrier protein] + H+ + NADH -> Butyryl-ACP (n-C4:0ACP) + NAD+  (cytosol)
   Genes: PREBIDRAFT_RS05075 [WP_004338152_1]

4. 3-oxoacyl-[acyl-carrier-protein] synthase (n-C6:0) (3OAS60), EC 2.3.1.86
   Butyryl-ACP (n-C4:0ACP) + H+ + Malonyl-[acyl-carrier protein] -> 3-Oxohexanoyl-[acyl-carrier protein] + Acyl carrier protein + CO2  (cytosol)
   Genes: PREBIDRAFT_RS04010 [WP_004338608_1] or fabF [WP_036862163_1]

5. 3-oxoacyl-[acyl-carrier-protein] reductase (n-C6:0) (3OAR60), EC 2.3.1.86
   3-Oxohexanoyl-[acyl-carrier protein] + H+ + NADPH <-> (R)-3-Hydroxyhexanoyl-[acyl-carrier protein] + NADP+  (cytosol)
   Genes: fabG [WP_004337764_1]

6. 3-hydroxyacyl-[acyl-carrier-protein] dehydratase (n-C6:0) (3HAD60), EC 4.2.1.59
   (R)-3-Hydroxyhexanoyl-[acyl-carrier protein] -> H2O + Trans-Hex-2-enoyl-[acyl-carrier protein]  (cytosol)

7. Enoyl-[acyl-carrier-protein] reductase (NADH) (n-C6:0) (EAR60x), EC 2.3.1.-
   H+ + NADH + Trans-Hex-2-enoyl-[acyl-carrier protein] -> Hexanoyl-ACP (n-C6:0ACP) + NAD+  (cytosol)
   Genes: PREBIDRAFT_RS05075 [WP_004338152_1]

8. 3-oxoacyl-[acyl-carrier-protein] synthase (n-C8:0) (3OAS80), EC 2.3.1.86
   H+ + Hexanoyl-ACP (n-C6:0ACP) + Malonyl-[acyl-carrier protein] -> 3-Oxooctanoyl-[acyl-carrier protein] + Acyl carrier protein + CO2  (cytosol)
   Genes: PREBIDRAFT_RS04010 [WP_004338608_1] or fabF [WP_036862163_1]

9. 3-oxoacyl-[acyl-carrier-protein] reductase (n-C8:0) (3OAR80), EC 2.3.1.86
   3-Oxooctanoyl-[acyl-carrier protein] + H+ + NADPH <-> (R)-3-Hydroxyoctanoyl-[acyl-carrier protein] + NADP+  (cytosol)
   Genes: fabG [WP_004337764_1]

10. 3-hydroxyacyl-[acyl-carrier-protein] dehydratase (n-C8:0) (3HAD80), EC 4.2.1.59
   (R)-3-Hydroxyoctanoyl-[acyl-carrier protein] -> H2O + Trans-Oct-2-enoyl-[acyl-carrier protein]  (cytosol)

11. Enoyl-[acyl-carrier-protein] reductase (NADH) (n-C8:0) (EAR80x), EC 2.3.1.-
   H+ + NADH + Trans-Oct-2-enoyl-[acyl-carrier protein] -> NAD+ + Octanoyl-ACP (n-C8:0ACP)  (cytosol)
   Genes: PREBIDRAFT_RS05075 [WP_004338152_1]

12. 3-oxoacyl-[acyl-carrier-protein] synthase (n-C10:0) (3OAS100), EC 2.3.1.86
   H+ + Malonyl-[acyl-carrier protein] + Octanoyl-ACP (n-C8:0ACP) -> 3-Oxodecanoyl-[acyl-carrier protein] + Acyl carrier protein + CO2  (cytosol)
   Genes: PREBIDRAFT_RS04010 [WP_004338608_1] or fabF [WP_036862163_1]

13. 3-oxoacyl-[acyl-carrier-protein] reductase (n-C10:0) (3OAR100), EC 2.3.1.86
   3-Oxodecanoyl-[acyl-carrier protein] + H+ + NADPH <-> (R)-3-Hydroxydecanoyl-[acyl-carrier protein] + NADP+  (cytosol)
   Genes: fabG [WP_004337764_1]

14. 3-hydroxyacyl-[acyl-carrier-protein] dehydratase (n-C10:0) (3HAD100), EC 4.2.1.59
   (R)-3-Hydroxydecanoyl-[acyl-carrier protein] -> H2O + Trans-Dec-2-enoyl-[acyl-carrier protein]  (cytosol)

15. Enoyl-[acyl-carrier-protein] reductase (NADH) (n-C10:0) (EAR100x), EC 2.3.1.-
   H+ + NADH + Trans-Dec-2-enoyl-[acyl-carrier protein] -> Decanoyl-ACP (n-C10:0ACP) + NAD+  (cytosol)
   Genes: PREBIDRAFT_RS05075 [WP_004338152_1]

16. 3-oxoacyl-[acyl-carrier-protein] synthase (n-C12:0) (3OAS120), EC 2.3.1.86
   Decanoyl-ACP (n-C10:0ACP) + H+ + Malonyl-[acyl-carrier protein] -> 3-Oxododecanoyl-[acyl-carrier protein] + Acyl carrier protein + CO2  (cytosol)
   Genes: PREBIDRAFT_RS04010 [WP_004338608_1] or fabF [WP_036862163_1]

17. 3-oxoacyl-[acyl-carrier-protein] reductase (n-C12:0) (3OAR120), EC 2.3.1.86
   3-Oxododecanoyl-[acyl-carrier protein] + H+ + NADPH <-> (R)-3-Hydroxydodecanoyl-[acyl-carrier protein] + NADP+  (cytosol)
   Genes: fabG [WP_004337764_1]

18. 3-hydroxyacyl-[acyl-carrier-protein] dehydratase (n-C12:0) (3HAD120), EC 4.2.1.59
   (R)-3-Hydroxydodecanoyl-[acyl-carrier protein] -> H2O + Trans-Dodec-2-enoyl-[acyl-carrier protein]  (cytosol)

19. Enoyl-[acyl-carrier-protein] reductase (NADH) (n-C12:0) (EAR120x), EC 2.3.1.-
   H+ + NADH + Trans-Dodec-2-enoyl-[acyl-carrier protein] -> Dodecanoyl-ACP (n-C12:0ACP) + NAD+  (cytosol)
   Genes: PREBIDRAFT_RS05075 [WP_004338152_1]

20. 3-oxoacyl-[acyl-carrier-protein] synthase (n-C14:0) (3OAS140), EC 2.3.1.86
   Dodecanoyl-ACP (n-C12:0ACP) + H+ + Malonyl-[acyl-carrier protein] -> 3-Oxotetradecanoyl-[acyl-carrier protein] + Acyl carrier protein + CO2  (cytosol)
   Genes: PREBIDRAFT_RS04010 [WP_004338608_1] or fabF [WP_036862163_1]

21. 3-oxoacyl-[acyl-carrier-protein] reductase (n-C14:0) (3OAR140), EC 2.3.1.86
   3-Oxotetradecanoyl-[acyl-carrier protein] + H+ + NADPH <-> (R)-3-Hydroxytetradecanoyl-[acyl-carrier protein] + NADP+  (cytosol)
   Genes: fabG [WP_004337764_1]

22. 3-hydroxyacyl-[acyl-carrier-protein] dehydratase (n-C14:0) (3HAD140), EC 4.2.1.59
   (R)-3-Hydroxytetradecanoyl-[acyl-carrier protein] -> H2O + Trans-Tetradec-2-enoyl-[acyl-carrier protein]  (cytosol)

23. Enoyl-[acyl-carrier-protein] reductase (NADH) (n-C14:0) (EAR140x), EC 2.3.1.-
   H+ + NADH + Trans-Tetradec-2-enoyl-[acyl-carrier protein] -> Myristoyl-ACP (n-C14:0ACP) + NAD+  (cytosol)
   Genes: PREBIDRAFT_RS05075 [WP_004338152_1]

24. 3-oxoacyl-[acyl-carrier-protein] synthase (n-C16:0) (3OAS160), EC 2.3.1.86
   H+ + Malonyl-[acyl-carrier protein] + Myristoyl-ACP (n-C14:0ACP) -> 3-Oxohexadecanoyl-[acyl-carrier protein] + Acyl carrier protein + CO2  (cytosol)
   Genes: PREBIDRAFT_RS04010 [WP_004338608_1] or fabF [WP_036862163_1]

25. 3-oxoacyl-[acyl-carrier-protein] reductase (n-C16:0) (3OAR160), EC 2.3.1.86
   3-Oxohexadecanoyl-[acyl-carrier protein] + H+ + NADPH <-> R-3-hydroxypalmitoyl-[acyl-carrier protein] + NADP+  (cytosol)
   Genes: fabG [WP_004337764_1]

26. 3-hydroxyacyl-[acyl-carrier-protein] dehydratase (n-C16:0) (3HAD160), EC 4.2.1.59
   R-3-hydroxypalmitoyl-[acyl-carrier protein] -> H2O + Trans-Hexadec-2-enoyl-[acyl-carrier protein]  (cytosol)

27. Enoyl-[acyl-carrier-protein] reductase (NADH) (n-C16:0) (EAR160x), EC 1.3.1.9
   H+ + NADH + Trans-Hexadec-2-enoyl-[acyl-carrier protein] -> NAD+ + Palmitoyl-ACP (n-C16:0ACP)  (cytosol)
   Genes: PREBIDRAFT_RS05075 [WP_004338152_1]

28. 3-oxoacyl-[acyl-carrier-protein] synthase (n-C18:0) (3OAS180), EC 2.3.1.41
   H+ + Malonyl-[acyl-carrier protein] + Palmitoyl-ACP (n-C16:0ACP) -> 3-Oxooctadecanoyl-[acyl-carrier protein] + Acyl carrier protein + CO2  (cytosol)
   Genes: PREBIDRAFT_RS04010 [WP_004338608_1] or fabF [WP_036862163_1]

29. 3-oxoacyl-[acyl-carrier-protein] reductase (n-C18:0) (3OAR180), EC 1.1.1.100
   3-Oxooctadecanoyl-[acyl-carrier protein] + H+ + NADPH <-> (R)-3-Hydroxyoctadecanoyl-[acyl-carrier protein] + NADP+  (cytosol)
   Genes: fabG [WP_004337764_1]

30. 3-hydroxyacyl-[acyl-carrier-protein] dehydratase (n-C18:0) (3HAD180), EC 4.2.1.61
   (R)-3-Hydroxyoctadecanoyl-[acyl-carrier protein] -> H2O + Trans-octadec-2-enoyl-[acyl-carrier protein]  (cytosol)

31. Enoyl-[acyl-carrier-protein] reductase (NADH) (n-C18:0) (EAR180x), EC 1.3.1.9
   H+ + NADH + Trans-octadec-2-enoyl-[acyl-carrier protein] -> NAD+ + Octadecanoyl-ACP (n-C18:0ACP)  (cytosol)
   Genes: PREBIDRAFT_RS05075 [WP_004338152_1]

32. Enoyl-[acyl-carrier-protein] reductase (NADPH) (n-C18:0) (EAR180y), EC 1.3.1.10
   H+ + NADPH + Trans-octadec-2-enoyl-[acyl-carrier protein] -> NADP+ + Octadecanoyl-ACP (n-C18:0ACP)  (cytosol)
   Genes: PREBIDRAFT_RS05075 [WP_004338152_1]

33. Acyl-[acyl-carrier-protein] synthetase (n-C14:0) (AACPS1), EC 6.2.1.20
   Acyl carrier protein + ATP + Tetradecanoate (n-C14:0) -> AMP + Myristoyl-ACP (n-C14:0ACP) + Diphosphate  (cytosol)
   Genes: PREBIDRAFT_RS03130 [WP_004337301_1]

34. Acyl-[acyl-carrier-protein] synthetase  (n-C14:1) (AACPS2), EC 6.2.1.20
   Acyl carrier protein + ATP + Tetradecenoate (n-C14:1) -> AMP + Diphosphate + Cis-tetradec-7-enoyl-[acyl-carrier protein] (n-C14:1)  (cytosol)
   Genes: PREBIDRAFT_RS03130 [WP_004337301_1]

35. 3-oxoacyl-[acyl-carrier-protein] synthase (n-C16:1) (3OAS161), EC 2.3.1.41
   H+ + Malonyl-[acyl-carrier protein] + Cis-tetradec-7-enoyl-[acyl-carrier protein] (n-C14:1) -> 3-oxo-cis-palm-9-eoyl-[acyl-carrier protein] + Acyl carrier protein + CO2  (cytosol)
   Genes: PREBIDRAFT_RS04010 [WP_004338608_1] or fabF [WP_036862163_1]

36. 3-oxoacyl-[acyl-carrier-protein] reductase (n-C16:1) (3OAR161), EC 1.1.1.100
   3-oxo-cis-palm-9-eoyl-[acyl-carrier protein] + H+ + NADPH -> (R)-3-hydroxy-cis-palm-9-eoyl-[acyl-carrier protein] + NADP+  (cytosol)
   Genes: fabG [WP_004337764_1]

37. 3-hydroxyacyl-[acyl-carrier-protein] dehydratase (n-C16:1) (3HAD161), EC 4.2.1.61
   (R)-3-hydroxy-cis-palm-9-eoyl-[acyl-carrier protein] -> H2O + Trans-3-cis-9-palmitoleoyl-[acyl-carrier protein]  (cytosol)

38. Enoyl-[acyl-carrier-protein] reductase (NADH) (n-C16:1) (EAR161x), EC 1.3.1.9
   H+ + NADH + Trans-3-cis-9-palmitoleoyl-[acyl-carrier protein] -> Cis-hexadec-9-enoyl-[acyl-carrier protein] (n-C16:1) + NAD+  (cytosol)
   Genes: PREBIDRAFT_RS05075 [WP_004338152_1]

39. 3-oxoacyl-[acyl-carrier-protein] synthase (n-C18:1) (3OAS181), EC 2.3.1.179
   H+ + Cis-hexadec-9-enoyl-[acyl-carrier protein] (n-C16:1) + Malonyl-[acyl-carrier protein] -> 3-oxo-cis-vacc-11-enoyl-[acyl-carrier protein] + Acyl carrier protein + CO2  (cytosol)
   Genes: PREBIDRAFT_RS04010 [WP_004338608_1] or fabF [WP_036862163_1]

40. 3-oxoacyl-[acyl-carrier-protein] reductase (n-C18:1) (3OAR181), EC 1.1.1.100
   3-oxo-cis-vacc-11-enoyl-[acyl-carrier protein] + H+ + NADPH -> (R)-3-hydroxy-cis-vacc-11-enoyl-[acyl-carrier protein] + NADP+  (cytosol)
   Genes: fabG [WP_004337764_1]

41. 3-hydroxyacyl-[acyl-carrier-protein] dehydratase (n-C18:1) (3HAD181), EC 4.2.1.61
   (R)-3-hydroxy-cis-vacc-11-enoyl-[acyl-carrier protein] -> H2O + Trans-3-cis-11-vacceoyl-[acyl-carrier protein]  (cytosol)

42. Enoyl-[acyl-carrier-protein] reductase (NADH) (n-C18:1) (EAR181x), EC 1.3.1.9
   H+ + NADH + Trans-3-cis-11-vacceoyl-[acyl-carrier protein] -> NAD+ + Cis-octadec-11-enoyl-[acyl-carrier protein] (n-C18:1)  (cytosol)
   Genes: PREBIDRAFT_RS05075 [WP_004338152_1]

43. Enoyl-[acyl-carrier-protein] reductase (NADPH) (n-C18:1) (EAR181y), EC 1.3.1.10
   H+ + NADPH + Trans-3-cis-11-vacceoyl-[acyl-carrier protein] -> NADP+ + Cis-octadec-11-enoyl-[acyl-carrier protein] (n-C18:1)  (cytosol)
   Genes: PREBIDRAFT_RS05075 [WP_004338152_1]

44. Acyl-[acyl-carrier-protein] synthetase  (n-C16:0) (AACPS3), EC 6.2.1.20
   Acyl carrier protein + ATP + Hexadecanoate (n-C16:0) -> AMP + Palmitoyl-ACP (n-C16:0ACP) + Diphosphate  (cytosol)
   Genes: PREBIDRAFT_RS03130 [WP_004337301_1]

45. Acyl-[acyl-carrier-protein] synthetase  (n-C16:1) (AACPS4)
   Acyl carrier protein + ATP + Hexadecenoate (n-C16:1) -> AMP + Cis-hexadec-9-enoyl-[acyl-carrier protein] (n-C16:1) + Diphosphate  (cytosol)
   Genes: PREBIDRAFT_RS03130 [WP_004337301_1]

46. Acyl-[acyl-carrier-protein] synthetase  (n-C18:1) (AACPS5)
   Acyl carrier protein + ATP + Octadecenoate (n-C18:1) -> AMP + Cis-octadec-11-enoyl-[acyl-carrier protein] (n-C18:1) + Diphosphate  (cytosol)
   Genes: PREBIDRAFT_RS03130 [WP_004337301_1]

47. Acyl-[acyl-carrier-protein] synthetase  (n-C18:0) (AACPS6), EC 6.2.1.20
   Acyl carrier protein + ATP + Octadecanoate (n-C18:0) -> AMP + Octadecanoyl-ACP (n-C18:0ACP) + Diphosphate  (cytosol)
   Genes: PREBIDRAFT_RS03130 [WP_004337301_1]

48. Acyl-[acyl-carrier-protein] synthetase  (n-C12:0) (AACPS7), EC 6.2.1.
   Acyl carrier protein + ATP + Dodecanoate (n-C12:0) -> AMP + Dodecanoyl-ACP (n-C12:0ACP) + Diphosphate  (cytosol)
   Genes: PREBIDRAFT_RS03130 [WP_004337301_1]

49. Acyl-[acyl-carrier-protein] synthetase  (n-C10:0) (AACPS8), EC 6.2.1.20
   Acyl carrier protein + ATP + Decanoate (n-C10:0) -> AMP + Decanoyl-ACP (n-C10:0ACP) + Diphosphate  (cytosol)
   Genes: PREBIDRAFT_RS03130 [WP_004337301_1]

50. Acyl-[acyl-carrier-protein] synthetase  (n-C8:0) (AACPS9), EC 6.2.1.
   Acyl carrier protein + ATP + Octanoate (n-C8:0) -> AMP + Octanoyl-ACP (n-C8:0ACP) + Diphosphate  (cytosol)
   Genes: PREBIDRAFT_RS03130 [WP_004337301_1]

51. Enoyl-[acyl-carrier-protein] reductase (NADPH) (n-C16:1) (EAR161y), EC 1.3.1.10
   H+ + NADPH + Trans-3-cis-9-palmitoleoyl-[acyl-carrier protein] -> Cis-hexadec-9-enoyl-[acyl-carrier protein] (n-C16:1) + NADP+  (cytosol)
   Genes: PREBIDRAFT_RS05075 [WP_004338152_1]

52. Enoyl-[acyl-carrier-protein] reductase (NADPH) (n-C16:0) (EAR160y), EC 1.3.1.10
   H+ + NADPH + Trans-Hexadec-2-enoyl-[acyl-carrier protein] -> NADP+ + Palmitoyl-ACP (n-C16:0ACP)  (cytosol)
   Genes: PREBIDRAFT_RS05075 [WP_004338152_1]

53. Enoyl-[acyl-carrier-protein] reductase (NADPH) (n-C14:0) (EAR140y), EC 2.3.1.86
   H+ + NADPH + Trans-Tetradec-2-enoyl-[acyl-carrier protein] -> Myristoyl-ACP (n-C14:0ACP) + NADP+  (cytosol)
   Genes: PREBIDRAFT_RS05075 [WP_004338152_1]

54. Enoyl-[acyl-carrier-protein] reductase (NADPH) (n-C12:0) (EAR120y), EC 2.3.1.86
   H+ + NADPH + Trans-Dodec-2-enoyl-[acyl-carrier protein] -> Dodecanoyl-ACP (n-C12:0ACP) + NADP+  (cytosol)
   Genes: PREBIDRAFT_RS05075 [WP_004338152_1]

55. Enoyl-[acyl-carrier-protein] reductase (NADPH) (n-C10:0) (EAR100y), EC 2.3.1.86
   H+ + NADPH + Trans-Dec-2-enoyl-[acyl-carrier protein] -> Decanoyl-ACP (n-C10:0ACP) + NADP+  (cytosol)
   Genes: PREBIDRAFT_RS05075 [WP_004338152_1]

56. Trans-2-decenoyl-ACP isomerase (T2DECAI)
   Trans-Dec-2-enoyl-[acyl-carrier protein] <-> Cis-dec-3-enoyl-[acyl-carrier protein] (n-C10:1)  (cytosol)

57. 3-oxoacyl-[acyl-carrier-protein] synthase (n-C12:1) (3OAS121), EC 2.3.1.41
   Cis-dec-3-enoyl-[acyl-carrier protein] (n-C10:1) + H+ + Malonyl-[acyl-carrier protein] -> 3-oxo-cis-dodec-5-enoyl-[acyl-carrier protein] + Acyl carrier protein + CO2  (cytosol)
   Genes: PREBIDRAFT_RS04010 [WP_004338608_1] or fabF [WP_036862163_1]

58. 3-oxoacyl-[acyl-carrier-protein] reductase (n-C12:1) (3OAR121), EC 1.1.1.100
   3-oxo-cis-dodec-5-enoyl-[acyl-carrier protein] + H+ + NADPH -> (R)-3-hydroxy-cis-dodec-5-enoyl-[acyl-carrier protein] + NADP+  (cytosol)
   Genes: fabG [WP_004337764_1]

59. 3-hydroxyacyl-[acyl-carrier-protein] dehydratase (n-C12:1) (3HAD121), EC 4.2.1.61
   (R)-3-hydroxy-cis-dodec-5-enoyl-[acyl-carrier protein] -> H2O + Trans-3-cis-5-dodecenoyl-[acyl-carrier protein]  (cytosol)

60. Enoyl-[acyl-carrier-protein] reductase (NADH) (n-C12:1) (EAR121x), EC 1.3.1.9
   H+ + NADH + Trans-3-cis-5-dodecenoyl-[acyl-carrier protein] -> Cis-dodec-5-enoyl-[acyl-carrier protein] (n-C12:1) + NAD+  (cytosol)
   Genes: PREBIDRAFT_RS05075 [WP_004338152_1]

61. 3-oxoacyl-[acyl-carrier-protein] synthase (n-C14:1) (3OAS141), EC 2.3.1.41
   Cis-dodec-5-enoyl-[acyl-carrier protein] (n-C12:1) + H+ + Malonyl-[acyl-carrier protein] -> 3-oxo-cis-myristol-7-eoyl-[acyl-carrier protein] + Acyl carrier protein + CO2  (cytosol)
   Genes: PREBIDRAFT_RS04010 [WP_004338608_1] or fabF [WP_036862163_1]

62. 3-oxoacyl-[acyl-carrier-protein] reductase (n-C14:1) (3OAR141), EC 1.1.1.100
   3-oxo-cis-myristol-7-eoyl-[acyl-carrier protein] + H+ + NADPH -> (R)-3-hydroxy-cis-myristol-7-eoyl-[acyl-carrier protein] + NADP+  (cytosol)
   Genes: fabG [WP_004337764_1]

63. 3-hydroxyacyl-[acyl-carrier-protein] dehydratase (n-C14:1) (3HAD141), EC 4.2.1.61
   (R)-3-hydroxy-cis-myristol-7-eoyl-[acyl-carrier protein] -> H2O + Trans-3-cis-7-myristoleoyl-[acyl-carrier protein]  (cytosol)

64. Enoyl-[acyl-carrier-protein] reductase (NADH) (n-C14:1) (EAR141x), EC 1.3.1.9
   H+ + NADH + Trans-3-cis-7-myristoleoyl-[acyl-carrier protein] -> NAD+ + Cis-tetradec-7-enoyl-[acyl-carrier protein] (n-C14:1)  (cytosol)
   Genes: PREBIDRAFT_RS05075 [WP_004338152_1]

65. Enoyl-[acyl-carrier-protein] reductase (NADPH) (n-C14:1) (EAR141y), EC 1.3.1.10
   H+ + NADPH + Trans-3-cis-7-myristoleoyl-[acyl-carrier protein] -> NADP+ + Cis-tetradec-7-enoyl-[acyl-carrier protein] (n-C14:1)  (cytosol)
   Genes: PREBIDRAFT_RS05075 [WP_004338152_1]

66. Enoyl-[acyl-carrier-protein] reductase (NADPH) (n-C12:1) (EAR121y), EC 1.3.1.10
   H+ + NADPH + Trans-3-cis-5-dodecenoyl-[acyl-carrier protein] -> Cis-dodec-5-enoyl-[acyl-carrier protein] (n-C12:1) + NADP+  (cytosol)
   Genes: PREBIDRAFT_RS05075 [WP_004338152_1]

67. Enoyl-[acyl-carrier-protein] reductase (NADPH) (n-C8:0) (EAR80y), EC 2.3.1.86
   H+ + NADPH + Trans-Oct-2-enoyl-[acyl-carrier protein] -> NADP+ + Octanoyl-ACP (n-C8:0ACP)  (cytosol)
   Genes: PREBIDRAFT_RS05075 [WP_004338152_1]

68. Enoyl-[acyl-carrier-protein] reductase (NADPH) (n-C6:0) (EAR60y), EC 2.3.1.86
   H+ + NADPH + Trans-Hex-2-enoyl-[acyl-carrier protein] -> Hexanoyl-ACP (n-C6:0ACP) + NADP+  (cytosol)
   Genes: PREBIDRAFT_RS05075 [WP_004338152_1]

69. Enoyl-[acyl-carrier-protein] reductase (NADPH) (n-C4:0) (EAR40y), EC 2.3.1.86
   But-2-enoyl-[acyl-carrier protein] + H+ + NADPH -> Butyryl-ACP (n-C4:0ACP) + NADP+  (cytosol)
   Genes: PREBIDRAFT_RS05075 [WP_004338152_1]

70. D-alanine-D-alanine ligase (reversible) (ALAALAr), EC 6.3.2.4
   2 D-Alanine + ATP <-> ADP + D-Alanyl-D-alanine + H+ + Phosphate  (cytosol)
   Genes: PREBIDRAFT_RS04640 [WP_004336899_1]

71. UDP-N-acetylmuramoyl-L-alanyl-D-glutamyl-meso-2,6-diaminopimeloyl-D-alanyl-D-alanine synthetase (UGMDDS), EC 6.3.2.10
   D-Alanyl-D-alanine + ATP + UDP-N-acetylmuramoyl-L-alanyl-D-gamma-glutamyl-meso-2,6-diaminopimelate -> ADP + H+ + Phosphate + UDP-N-acetylmuramoyl-L-alanyl-D-glutamyl-meso-2,6-diaminopimeloyl-D-alanyl-D-alanine  (cytosol)
   Genes: PREBIDRAFT_RS05010 [WP_004339374_1]

72. Phospho-N-acetylmuramoyl-pentapeptide-transferase (meso-2,6-diaminopimelate) (PAPPT3), EC 2.7.8.13
   Undecaprenyl phosphate + UDP-N-acetylmuramoyl-L-alanyl-D-glutamyl-meso-2,6-diaminopimeloyl-D-alanyl-D-alanine -> Undecaprenyl-diphospho-N-acetylmuramoyl-L-alanyl-D-glutamyl-meso-2,6-diaminopimeloyl-D-alanyl-D-alanine + UMP  (cytosol)
   Genes: PREBIDRAFT_RS06295 [WP_004336845_1]

73. UDP-N-acetylglucosamine-N-acetylmuramyl-(pentapeptide)pyrophosphoryl-undecaprenol N-acetylglucosamine transferase (UAGPT3), EC 2.4.1.227
   UDP-N-acetyl-D-glucosamine + Undecaprenyl-diphospho-N-acetylmuramoyl-L-alanyl-D-glutamyl-meso-2,6-diaminopimeloyl-D-alanyl-D-alanine -> H+ + Undecaprenyl-diphospho-N-acetylmuramoyl-(N-acetylglucosamine)-L-ala-D-glu-meso-2,6-diaminopimeloyl-D-ala-D-ala + UDP  (cytosol)
   Genes: murG [WP_004336842_1]

74. Fatty-acid-CoA ligase (decanoate transport via vectoral Co-A coupling) (FACOAL100t2pp)
   ATP [cytosol] + CoA [cytosol] + Decanoate (n-C10:0) [periplasm] + H+ [periplasm] -> AMP [cytosol] + Decanoyl-CoA (n-C10:0CoA) [cytosol] + H+ [cytosol] + Diphosphate [cytosol]
   Genes: PREBIDRAFT_RS03130 [WP_004337301_1]

75. Fatty-acid-CoA thioesterase (decanoate) (FACOAE100), EC 3.1.2.2
   Decanoyl-CoA (n-C10:0CoA) + H2O -> CoA + Decanoate (n-C10:0) + H+  (cytosol)

76. Fatty-acid-CoA ligase (dodecanoate transport via vectoral Co-A coupling) (FACOAL120t2pp)
   ATP [cytosol] + CoA [cytosol] + Dodecanoate (n-C12:0) [periplasm] + H+ [periplasm] -> AMP [cytosol] + Dodecanoyl-CoA (n-C12:0CoA) [cytosol] + H+ [cytosol] + Diphosphate [cytosol]
   Genes: PREBIDRAFT_RS03130 [WP_004337301_1]

77. Fatty-acid-CoA ligase (tetradecanoate transport via vectoral Co-A coupling) (FACOAL140t2pp)
   ATP [cytosol] + CoA [cytosol] + H+ [periplasm] + Tetradecanoate (n-C14:0) [periplasm] -> AMP [cytosol] + H+ [cytosol] + Diphosphate [cytosol] + Tetradecanoyl-CoA (n-C14:0CoA) [cytosol]
   Genes: PREBIDRAFT_RS03130 [WP_004337301_1]

78. Fatty-acid-CoA ligase (tetradecenoate transport via vectoral Co-A coupling) (FACOAL141t2pp)
   ATP [cytosol] + CoA [cytosol] + H+ [periplasm] + Tetradecenoate (n-C14:1) [periplasm] -> AMP [cytosol] + H+ [cytosol] + Diphosphate [cytosol] + Tetradecenoyl-CoA (n-C14:1CoA) [cytosol]
   Genes: PREBIDRAFT_RS03130 [WP_004337301_1]

79. Fatty-acid-CoA thioesterase (tetradecenoate) (FACOAE141)
   H2O + Tetradecenoyl-CoA (n-C14:1CoA) -> CoA + H+ + Tetradecenoate (n-C14:1)  (cytosol)

80. Fatty-acid-CoA ligase (hexadecanoate transport via vectoral Co-A coupling) (FACOAL160t2pp)
   ATP [cytosol] + CoA [cytosol] + H+ [periplasm] + Hexadecanoate (n-C16:0) [periplasm] -> AMP [cytosol] + H+ [cytosol] + Palmitoyl-CoA (n-C16:0CoA) [cytosol] + Diphosphate [cytosol]
   Genes: PREBIDRAFT_RS03130 [WP_004337301_1]

81. Fatty-acid-CoA thioesterase (hexadecanoate) (FACOAE160), EC 3.1.2.22
   H2O + Palmitoyl-CoA (n-C16:0CoA) -> CoA + H+ + Hexadecanoate (n-C16:0)  (cytosol)

82. Fatty-acid-CoA ligase (hexadecenoate transport via vectoral Co-A coupling) (FACOAL161t2pp)
   ATP [cytosol] + CoA [cytosol] + H+ [periplasm] + Hexadecenoate (n-C16:1) [periplasm] -> AMP [cytosol] + H+ [cytosol] + Hexadecenoyl-CoA (n-C16:1CoA) [cytosol] + Diphosphate [cytosol]
   Genes: PREBIDRAFT_RS03130 [WP_004337301_1]

83. Fatty-acid-CoA thioesterase (hexadecenoate) (FACOAE161)
   H2O + Hexadecenoyl-CoA (n-C16:1CoA) -> CoA + H+ + Hexadecenoate (n-C16:1)  (cytosol)

84. Fatty-acid-CoA ligase (octadecanoate transport via vectoral Co-A coupling) (FACOAL180t2pp)
   ATP [cytosol] + CoA [cytosol] + H+ [periplasm] + Octadecanoate (n-C18:0) [periplasm] -> AMP [cytosol] + H+ [cytosol] + Diphosphate [cytosol] + Stearoyl-CoA (n-C18:0CoA) [cytosol]
   Genes: PREBIDRAFT_RS03130 [WP_004337301_1]

85. Fatty-acid-CoA thioesterase (octadecanoate) (FACOAE180), EC 3.1.2.2
   H2O + Stearoyl-CoA (n-C18:0CoA) -> CoA + H+ + Octadecanoate (n-C18:0)  (cytosol)

86. Fatty-acid-CoA ligase (octadecenoate transport via vectoral Co-A coupling) (FACOAL181t2pp)
   ATP [cytosol] + CoA [cytosol] + H+ [periplasm] + Octadecenoate (n-C18:1) [periplasm] -> AMP [cytosol] + H+ [cytosol] + Octadecenoyl-CoA (n-C18:1CoA) [cytosol] + Diphosphate [cytosol]
   Genes: PREBIDRAFT_RS03130 [WP_004337301_1]

87. Fatty-acid-CoA ligase (hexanoate transport via vectoral Co-A coupling) (FACOAL60t2pp)
   ATP [cytosol] + CoA [cytosol] + H+ [periplasm] + Hexanoate (n-C6:0) [periplasm] -> AMP [cytosol] + H+ [cytosol] + Hexanoyl-CoA (n-C6:0CoA) [cytosol] + Diphosphate [cytosol]
   Genes: PREBIDRAFT_RS03130 [WP_004337301_1]

88. Fatty-acid-CoA thioesterase (hexanoate) (FACOAE60)
   H2O + Hexanoyl-CoA (n-C6:0CoA) -> CoA + H+ + Hexanoate (n-C6:0)  (cytosol)

89. Fatty-acid-CoA ligase (octanoate transport via vectoral Co-A coupling) (FACOAL80t2pp)
   ATP [cytosol] + CoA [cytosol] + H+ [periplasm] + Octanoate (n-C8:0) [periplasm] -> AMP [cytosol] + H+ [cytosol] + Octanoyl-CoA (n-C8:0CoA) [cytosol] + Diphosphate [cytosol]
   Genes: PREBIDRAFT_RS03130 [WP_004337301_1]

90. Fatty-acid-CoA thioesterase (octanoate) (FACOAE80)
   H2O + Octanoyl-CoA (n-C8:0CoA) -> CoA + H+ + Octanoate (n-C8:0)  (cytosol)

91. Alpha-D-glucose cytidylyltransferase (G1PCTYT), EC 2.7.7.33
   CTP + D-Glucose 1-phosphate + H+ <-> Diphosphate + CDP-glucose  (cytosol)

92. CDP glucose 4 6 dehydratase (CDPGLC46DH), EC 4.2.1.45
   CDP-glucose -> H2O + CDP-4-dehydro-6-deoxy-D-glucose  (cytosol)

93. CDP 4 dehydro 6 deoxyglucose reductase (CDP4D6DGLCRx)
   H+ + NADH + CDP-4-dehydro-6-deoxy-D-glucose -> H2O + NAD+ + CDP-4-dehydro-3-6-dideoxy-D-glucose  (cytosol)

94. CDP abequose synthase (CDPABEQS)
   H+ + NADH + CDP-4-dehydro-3-6-dideoxy-D-glucose -> NAD+ + CDP-abequose  (cytosol)

95. Abequosyl transferase (UDCPAT)
   CDP-abequose + Undecaprenyl diphosphate galactose-rhamnose-mannose -> CDP + H+ + Undecaprenyl diphosphate galactose-rhamnose-mannose-abequose  (cytosol)

96. O-antigen Acetyl-Transferase (OACT)
   Acetyl-CoA + Undecaprenyl diphosphate galactose-rhamnose-mannose-abequose -> CoA + Undecaprenyl diphosphate galactose-rhamnose-mannose-abequose-acetyl  (cytosol)

97. Glucose-1-phosphate thymidylyltransferase (G1PTT), EC 2.7.7.24
   DTTP + D-Glucose 1-phosphate + H+ -> DTDPglucose + Diphosphate  (cytosol)
   Genes: rfbA [WP_004336526_1]

98. DTDPglucose 4,6-dehydratase (TDPGDH), EC 4.2.1.46
   DTDPglucose -> DTDP-4-dehydro-6-deoxy-D-glucose + H2O  (cytosol)
   Genes: rfbB [WP_004337578_1] or PREBIDRAFT_RS04300 [WP_004338538_1] or PREBIDRAFT_RS05700 [WP_004339457_1]

99. DTDP-4-dehydrorhamnose 3,5-epimerase (TDPDRE), EC 5.1.3.13
   DTDP-4-dehydro-6-deoxy-D-glucose -> DTDP-4-dehydro-6-deoxy-L-mannose  (cytosol)
   Genes: rfbC [WP_004336396_1]

100. DTDP-4-dehydrorhamnose reductase (TDPDRR), EC 1.1.1.133
   DTDP-4-dehydro-6-deoxy-L-mannose + H+ + NADPH -> DTDP-L-rhamnose + NADP+  (cytosol)
   Genes: rfbD [WP_004338400_1] or PREBIDRAFT_RS04300 [WP_004338538_1]

101. Rhamnosyl transferase (UDCPRT)
   DTDP-L-rhamnose + Undecaprenyl diphosphate galactose -> DTDP + H+ + Undecaprenyl diphosphate galactose-rhamnose  (cytosol)

102. Mannosyl transferase (UDCPMT)
   GDP-D-mannose + Undecaprenyl diphosphate galactose-rhamnose -> GDP + H+ + Undecaprenyl diphosphate galactose-rhamnose-mannose  (cytosol)

103. Glutamine-fructose-6-phosphate transaminase (GF6PTA), EC 2.6.1.16
   D-Fructose 6-phosphate + L-Glutamine -> D-Glucosamine 6-phosphate + L-Glutamate  (cytosol)
   Genes: glmS [WP_004337653_1]

104. Glutamate racemase (GLUR), EC 5.1.1.3
   D-Glutamate <-> L-Glutamate  (cytosol)
   Genes: murI [WP_004339448_1]

105. Murein polymerizing transglycosylase (MPTGex)
   2 Undecaprenyl-diphospho-N-acetylmuramoyl-(N-acetylglucosamine)-L-ala-D-glu-meso-2,6-diaminopimeloyl-D-ala-D-ala -> 2 H+ + Two linked disacharide pentapeptide murein units (uncrosslinked, middle of chain) + 2 Undecaprenyl diphosphate  (extracellular space)
   Genes: mtgA [WP_004337784_1]

106. Murein crosslinking transpeptidase 1A:(A2pm->D-ala) (periplasm) (MCTP1Aex)
   Two linked disacharide pentapeptide murein units (uncrosslinked, middle of chain) -> D-Alanine + Two disacharide linked murein units, pentapeptide crosslinked tetrapeptide (A2pm->D-ala) (middle of chain)  (extracellular space)
   Genes: mtgA [WP_004337784_1]

107. Murein crosslinking transpeptidase 1B:(A2pm->A2pm) (periplasm) (MCTP1Bex)
   Two linked disacharide pentapeptide murein units (uncrosslinked, middle of chain) -> D-Alanyl-D-alanine + Two disacharide linked murein units, pentapeptide corsslinked tripeptide (A2pm->A2pm) (middle of chain)  (extracellular space)
   Genes: mtgA [WP_004337784_1]

108. Murein polymerizing transglycosylase 2 (three linked units) (MPTG2ex)
   Two linked disacharide pentapeptide murein units (uncrosslinked, middle of chain) + Undecaprenyl-diphospho-N-acetylmuramoyl-(N-acetylglucosamine)-L-ala-D-glu-meso-2,6-diaminopimeloyl-D-ala-D-ala -> H+ + Three linked disacharide pentapeptide murein units (uncrosslinked, middle of chain) + Undecaprenyl diphosphate  (extracellular space)
   Genes: mtgA [WP_004337784_1]

109. Murein crosslinking transpeptidase 1A:(A2pm->D-ala) (periplasm) (MCTP2Aex)
   Three linked disacharide pentapeptide murein units (uncrosslinked, middle of chain) -> 2 D-Alanine + Three disacharide linked murein units (pentapeptide crosslinked tetrapeptide (A2pm->D-ala) tetrapeptide corsslinked tetrapeptide (A2pm->D-ala)) (middle of chain)  (extracellular space)
   Genes: mtgA [WP_004337784_1]

110. Undecaprenyl-diphosphatase (periplasm) (UDCPDPex)
   H2O + Undecaprenyl diphosphate -> H+ + Phosphate + Undecaprenyl phosphate  (extracellular space)
   Genes: PREBIDRAFT_RS02685 [WP_004336138_1]

111. UDP-N-acetylglucosamine diphosphorylase (UAGDP), EC 2.7.7.23
   N-Acetyl-D-glucosamine 1-phosphate + H+ + UTP -> Diphosphate + UDP-N-acetyl-D-glucosamine  (cytosol)

112. UDP-N-acetylglucosamine 1-carboxyvinyltransferase (UAGCVT), EC 2.5.1.7
   Phosphoenolpyruvate + UDP-N-acetyl-D-glucosamine -> Phosphate + UDP-N-acetyl-3-O-(1-carboxyvinyl)-D-glucosamine  (cytosol)
   Genes: murA [WP_004335888_1]

113. UDP-N-acetylenolpyruvoylglucosamine reductase (UAPGR), EC 1.3.1.98
   H+ + NADPH + UDP-N-acetyl-3-O-(1-carboxyvinyl)-D-glucosamine -> NADP+ + UDP-N-acetylmuramate  (cytosol)
   Genes: murB [WP_036875422_1]

114. UDP-N-acetylmuramoyl-L-alanine synthetase (UAMAS), EC 6.3.2.8
   L-Alanine + ATP + UDP-N-acetylmuramate -> ADP + H+ + Phosphate + UDP-N-acetylmuramoyl-L-alanine  (cytosol)
   Genes: murC [WP_004336841_1]

115. UDP-N-acetylmuramoyl-L-alanyl-D-glutamate synthetase (UAMAGS), EC 6.3.2.9
   ATP + D-Glutamate + UDP-N-acetylmuramoyl-L-alanine -> ADP + H+ + Phosphate + UDP-N-acetylmuramoyl-L-alanyl-D-glutamate  (cytosol)
   Genes: murD [WP_004336844_1]

116. UDP-N-acetylmuramoyl-L-alanyl-D-glutamyl-meso-2,6-diaminopimelate synthetase (UAAGDS), EC 6.3.2.13
   Meso-2,6-Diaminoheptanedioate + ATP + UDP-N-acetylmuramoyl-L-alanyl-D-glutamate -> ADP + H+ + Phosphate + UDP-N-acetylmuramoyl-L-alanyl-D-gamma-glutamyl-meso-2,6-diaminopimelate  (cytosol)
   Genes: PREBIDRAFT_RS06290 [WP_004336846_1]

117. Undecaprenyl-diphosphatase (UDCPDP)
   H2O + Undecaprenyl diphosphate -> H+ + Phosphate + Undecaprenyl phosphate  (cytosol)
   Genes: PREBIDRAFT_RS02685 [WP_004336138_1]

118. Undecaprenol-phosphate galactosephosphotransferase (UDCPGT)
   2 H+ + Undecaprenyl phosphate + UDPgalactose -> UMP + Undecaprenyl diphosphate galactose  (cytosol)

119. UDPglucose 6-dehydrogenase (UDPGD), EC 1.1.1.22
   H2O + 2 NAD+ + UDPglucose -> 3 H+ + 2 NADH + UDP-D-glucuronate  (cytosol)
   Genes: WP_004338782.1

120. GDP-mannose phyrophosphatase (GDPMNP), EC 3.6.1.21
   GDP-D-mannose + H2O -> GMP + 2 H+ + D-Mannose 1-phosphate  (cytosol)

121. Mannose-1-phosphate guanylyltransferase (GDP) (MAN1PT2), EC 2.7.7.22
   GDP + H+ + D-Mannose 1-phosphate -> GDP-D-mannose + Phosphate  (cytosol)
   Genes: PREBIDRAFT_RS01590 [WP_004337773_1] or PREBIDRAFT_RS09755 [WP_004339811_1]